# Lysophosphatidylcholine acyltransferase (TAZ1, UniProt Q06510) (part 35 of 42)

Organism: Saccharomyces cerevisiae S288C

## Reactions catalysed
MLCL(0:0/16:1(9Z)/18:1(9Z)/24:0) + PC(14:1(9Z)/14:1(9Z)) => CL(14:1(9Z)/16:1(9Z)/18:1(9Z)/24:0) + LysoPC(14:1(9Z)/0:0)
MLCL(0:0/16:1(9Z)/18:1(9Z)/24:1(11Z)) + PC(14:1(9Z)/14:1(9Z)) => CL(14:1(9Z)/16:1(9Z)/18:1(9Z)/24:1(11Z)) + LysoPC(14:1(9Z)/0:0)
MLCL(0:0/16:1(9Z)/18:1(9Z)/24:1(9Z)) + PC(14:1(9Z)/14:1(9Z)) => CL(14:1(9Z)/16:1(9Z)/18:1(9Z)/24:1(9Z)) + LysoPC(14:1(9Z)/0:0)
MLCL(0:0/16:1(9Z)/20:0/20:0) + PC(14:1(9Z)/14:1(9Z)) => CL(14:1(9Z)/16:1(9Z)/20:0/20:0) + LysoPC(14:1(9Z)/0:0)
MLCL(0:0/16:1(9Z)/20:0/20:1(11Z)) + PC(14:1(9Z)/14:1(9Z)) => CL(14:1(9Z)/16:1(9Z)/20:0/20:1(11Z)) + LysoPC(14:1(9Z)/0:0)
MLCL(0:0/16:1(9Z)/20:0/20:1(13Z)) + PC(14:1(9Z)/14:1(9Z)) => CL(14:1(9Z)/16:1(9Z)/20:0/20:1(13Z)) + LysoPC(14:1(9Z)/0:0)
MLCL(0:0/16:1(9Z)/20:0/22:0) + PC(14:1(9Z)/14:1(9Z)) => CL(14:1(9Z)/16:1(9Z)/20:0/22:0) + LysoPC(14:1(9Z)/0:0)
MLCL(0:0/16:1(9Z)/20:0/22:1(11Z)) + PC(14:1(9Z)/14:1(9Z)) => CL(14:1(9Z)/16:1(9Z)/20:0/22:1(11Z)) + LysoPC(14:1(9Z)/0:0)
MLCL(0:0/16:1(9Z)/20:0/22:1(9Z)) + PC(14:1(9Z)/14:1(9Z)) => CL(14:1(9Z)/16:1(9Z)/20:0/22:1(9Z)) + LysoPC(14:1(9Z)/0:0)
MLCL(0:0/16:1(9Z)/20:1(11Z)/20:1(11Z)) + PC(14:1(9Z)/14:1(9Z)) => CL(14:1(9Z)/16:1(9Z)/20:1(11Z)/20:1(11Z)) + LysoPC(14:1(9Z)/0:0)
MLCL(0:0/16:1(9Z)/20:1(11Z)/20:1(13Z)) + PC(14:1(9Z)/14:1(9Z)) => CL(14:1(9Z)/16:1(9Z)/20:1(11Z)/20:1(13Z)) + LysoPC(14:1(9Z)/0:0)
MLCL(0:0/16:1(9Z)/20:1(11Z)/22:0) + PC(14:1(9Z)/14:1(9Z)) => CL(14:1(9Z)/16:1(9Z)/20:1(11Z)/22:0) + LysoPC(14:1(9Z)/0:0)
MLCL(0:0/16:1(9Z)/20:1(11Z)/22:1(11Z)) + PC(14:1(9Z)/14:1(9Z)) => CL(14:1(9Z)/16:1(9Z)/20:1(11Z)/22:1(11Z)) + LysoPC(14:1(9Z)/0:0)
MLCL(0:0/16:1(9Z)/20:1(11Z)/22:1(9Z)) + PC(14:1(9Z)/14:1(9Z)) => CL(14:1(9Z)/16:1(9Z)/20:1(11Z)/22:1(9Z)) + LysoPC(14:1(9Z)/0:0)
MLCL(0:0/16:1(9Z)/20:1(13Z)/20:1(11Z)) + PC(14:1(9Z)/14:1(9Z)) => CL(14:1(9Z)/16:1(9Z)/20:1(13Z)/20:1(11Z)) + LysoPC(14:1(9Z)/0:0)
MLCL(0:0/16:1(9Z)/20:1(13Z)/20:1(13Z)) + PC(14:1(9Z)/14:1(9Z)) => CL(14:1(9Z)/16:1(9Z)/20:1(13Z)/20:1(13Z)) + LysoPC(14:1(9Z)/0:0)
MLCL(0:0/16:1(9Z)/20:1(13Z)/22:0) + PC(14:1(9Z)/14:1(9Z)) => CL(14:1(9Z)/16:1(9Z)/20:1(13Z)/22:0) + LysoPC(14:1(9Z)/0:0)
MLCL(0:0/16:1(9Z)/20:1(13Z)/22:1(11Z)) + PC(14:1(9Z)/14:1(9Z)) => CL(14:1(9Z)/16:1(9Z)/20:1(13Z)/22:1(11Z)) + LysoPC(14:1(9Z)/0:0)
MLCL(0:0/16:1(9Z)/20:1(13Z)/22:1(9Z)) + PC(14:1(9Z)/14:1(9Z)) => CL(14:1(9Z)/16:1(9Z)/20:1(13Z)/22:1(9Z)) + LysoPC(14:1(9Z)/0:0)
MLCL(0:0/18:0/14:1(11Z)/18:0) + PC(14:1(9Z)/14:1(9Z)) => CL(14:1(9Z)/18:0/14:1(11Z)/18:0) + LysoPC(14:1(9Z)/0:0)
MLCL(0:0/18:0/14:1(9Z)/18:0) + PC(14:1(9Z)/14:1(9Z)) => CL(14:1(9Z)/18:0/14:1(9Z)/18:0) + LysoPC(14:1(9Z)/0:0)
MLCL(0:0/18:0/18:0/18:0) + PC(14:1(9Z)/14:1(9Z)) => CL(14:1(9Z)/18:0/18:0/18:0) + LysoPC(14:1(9Z)/0:0)
MLCL(0:0/18:0/18:0/18:1(11Z)) + PC(14:1(9Z)/14:1(9Z)) => CL(14:1(9Z)/18:0/18:0/18:1(11Z)) + LysoPC(14:1(9Z)/0:0)
MLCL(0:0/18:0/18:0/18:1(9Z)) + PC(14:1(9Z)/14:1(9Z)) => CL(14:1(9Z)/18:0/18:0/18:1(9Z)) + LysoPC(14:1(9Z)/0:0)
MLCL(0:0/18:0/18:0/20:0) + PC(14:1(9Z)/14:1(9Z)) => CL(14:1(9Z)/18:0/18:0/20:0) + LysoPC(14:1(9Z)/0:0)
MLCL(0:0/18:0/18:0/20:1(11Z)) + PC(14:1(9Z)/14:1(9Z)) => CL(14:1(9Z)/18:0/18:0/20:1(11Z)) + LysoPC(14:1(9Z)/0:0)
MLCL(0:0/18:0/18:0/20:1(13Z)) + PC(14:1(9Z)/14:1(9Z)) => CL(14:1(9Z)/18:0/18:0/20:1(13Z)) + LysoPC(14:1(9Z)/0:0)
MLCL(0:0/18:0/18:0/22:0) + PC(14:1(9Z)/14:1(9Z)) => CL(14:1(9Z)/18:0/18:0/22:0) + LysoPC(14:1(9Z)/0:0)
MLCL(0:0/18:0/18:0/22:1(11Z)) + PC(14:1(9Z)/14:1(9Z)) => CL(14:1(9Z)/18:0/18:0/22:1(11Z)) + LysoPC(14:1(9Z)/0:0)
MLCL(0:0/18:0/18:0/22:1(9Z)) + PC(14:1(9Z)/14:1(9Z)) => CL(14:1(9Z)/18:0/18:0/22:1(9Z)) + LysoPC(14:1(9Z)/0:0)
MLCL(0:0/18:0/18:1(11Z)/18:1(11Z)) + PC(14:1(9Z)/14:1(9Z)) => CL(14:1(9Z)/18:0/18:1(11Z)/18:1(11Z)) + LysoPC(14:1(9Z)/0:0)
MLCL(0:0/18:0/18:1(11Z)/18:1(9Z)) + PC(14:1(9Z)/14:1(9Z)) => CL(14:1(9Z)/18:0/18:1(11Z)/18:1(9Z)) + LysoPC(14:1(9Z)/0:0)
MLCL(0:0/18:0/18:1(11Z)/20:0) + PC(14:1(9Z)/14:1(9Z)) => CL(14:1(9Z)/18:0/18:1(11Z)/20:0) + LysoPC(14:1(9Z)/0:0)
MLCL(0:0/18:0/18:1(11Z)/20:1(11Z)) + PC(14:1(9Z)/14:1(9Z)) => CL(14:1(9Z)/18:0/18:1(11Z)/20:1(11Z)) + LysoPC(14:1(9Z)/0:0)
MLCL(0:0/18:0/18:1(11Z)/20:1(13Z)) + PC(14:1(9Z)/14:1(9Z)) => CL(14:1(9Z)/18:0/18:1(11Z)/20:1(13Z)) + LysoPC(14:1(9Z)/0:0)
MLCL(0:0/18:0/18:1(11Z)/22:0) + PC(14:1(9Z)/14:1(9Z)) => CL(14:1(9Z)/18:0/18:1(11Z)/22:0) + LysoPC(14:1(9Z)/0:0)
MLCL(0:0/18:0/18:1(11Z)/22:1(11Z)) + PC(14:1(9Z)/14:1(9Z)) => CL(14:1(9Z)/18:0/18:1(11Z)/22:1(11Z)) + LysoPC(14:1(9Z)/0:0)
MLCL(0:0/18:0/18:1(11Z)/22:1(9Z)) + PC(14:1(9Z)/14:1(9Z)) => CL(14:1(9Z)/18:0/18:1(11Z)/22:1(9Z)) + LysoPC(14:1(9Z)/0:0)
MLCL(0:0/18:0/18:1(9Z)/18:1(11Z)) + PC(14:1(9Z)/14:1(9Z)) => CL(14:1(9Z)/18:0/18:1(9Z)/18:1(11Z)) + LysoPC(14:1(9Z)/0:0)
MLCL(0:0/18:0/18:1(9Z)/18:1(9Z)) + PC(14:1(9Z)/14:1(9Z)) => CL(14:1(9Z)/18:0/18:1(9Z)/18:1(9Z)) + LysoPC(14:1(9Z)/0:0)
MLCL(0:0/18:0/18:1(9Z)/20:0) + PC(14:1(9Z)/14:1(9Z)) => CL(14:1(9Z)/18:0/18:1(9Z)/20:0) + LysoPC(14:1(9Z)/0:0)
MLCL(0:0/18:0/18:1(9Z)/20:1(11Z)) + PC(14:1(9Z)/14:1(9Z)) => CL(14:1(9Z)/18:0/18:1(9Z)/20:1(11Z)) + LysoPC(14:1(9Z)/0:0)
MLCL(0:0/18:0/18:1(9Z)/20:1(13Z)) + PC(14:1(9Z)/14:1(9Z)) => CL(14:1(9Z)/18:0/18:1(9Z)/20:1(13Z)) + LysoPC(14:1(9Z)/0:0)
MLCL(0:0/18:0/18:1(9Z)/22:0) + PC(14:1(9Z)/14:1(9Z)) => CL(14:1(9Z)/18:0/18:1(9Z)/22:0) + LysoPC(14:1(9Z)/0:0)
MLCL(0:0/18:0/18:1(9Z)/22:1(11Z)) + PC(14:1(9Z)/14:1(9Z)) => CL(14:1(9Z)/18:0/18:1(9Z)/22:1(11Z)) + LysoPC(14:1(9Z)/0:0)
MLCL(0:0/18:0/18:1(9Z)/22:1(9Z)) + PC(14:1(9Z)/14:1(9Z)) => CL(14:1(9Z)/18:0/18:1(9Z)/22:1(9Z)) + LysoPC(14:1(9Z)/0:0)
MLCL(0:0/18:0/20:0/20:0) + PC(14:1(9Z)/14:1(9Z)) => CL(14:1(9Z)/18:0/20:0/20:0) + LysoPC(14:1(9Z)/0:0)
MLCL(0:0/18:0/20:0/20:1(11Z)) + PC(14:1(9Z)/14:1(9Z)) => CL(14:1(9Z)/18:0/20:0/20:1(11Z)) + LysoPC(14:1(9Z)/0:0)
MLCL(0:0/18:0/20:0/20:1(13Z)) + PC(14:1(9Z)/14:1(9Z)) => CL(14:1(9Z)/18:0/20:0/20:1(13Z)) + LysoPC(14:1(9Z)/0:0)
MLCL(0:0/18:0/20:1(11Z)/20:1(11Z)) + PC(14:1(9Z)/14:1(9Z)) => CL(14:1(9Z)/18:0/20:1(11Z)/20:1(11Z)) + LysoPC(14:1(9Z)/0:0)
MLCL(0:0/18:0/20:1(11Z)/20:1(13Z)) + PC(14:1(9Z)/14:1(9Z)) => CL(14:1(9Z)/18:0/20:1(11Z)/20:1(13Z)) + LysoPC(14:1(9Z)/0:0)
MLCL(0:0/18:0/20:1(13Z)/20:1(11Z)) + PC(14:1(9Z)/14:1(9Z)) => CL(14:1(9Z)/18:0/20:1(13Z)/20:1(11Z)) + LysoPC(14:1(9Z)/0:0)
MLCL(0:0/18:0/20:1(13Z)/20:1(13Z)) + PC(14:1(9Z)/14:1(9Z)) => CL(14:1(9Z)/18:0/20:1(13Z)/20:1(13Z)) + LysoPC(14:1(9Z)/0:0)
MLCL(0:0/18:1(11Z)/14:1(11Z)/18:1(11Z)) + PC(14:1(9Z)/14:1(9Z)) => CL(14:1(9Z)/18:1(11Z)/14:1(11Z)/18:1(11Z)) + LysoPC(14:1(9Z)/0:0)
MLCL(0:0/18:1(11Z)/14:1(11Z)/18:1(9Z)) + PC(14:1(9Z)/14:1(9Z)) => CL(14:1(9Z)/18:1(11Z)/14:1(11Z)/18:1(9Z)) + LysoPC(14:1(9Z)/0:0)
MLCL(0:0/18:1(11Z)/14:1(9Z)/18:1(11Z)) + PC(14:1(9Z)/14:1(9Z)) => CL(14:1(9Z)/18:1(11Z)/14:1(9Z)/18:1(11Z)) + LysoPC(14:1(9Z)/0:0)
MLCL(0:0/18:1(11Z)/14:1(9Z)/18:1(9Z)) + PC(14:1(9Z)/14:1(9Z)) => CL(14:1(9Z)/18:1(11Z)/14:1(9Z)/18:1(9Z)) + LysoPC(14:1(9Z)/0:0)
MLCL(0:0/18:1(11Z)/18:1(11Z)/18:1(11Z)) + PC(14:1(9Z)/14:1(9Z)) => CL(14:1(9Z)/18:1(11Z)/18:1(11Z)/18:1(11Z)) + LysoPC(14:1(9Z)/0:0)
MLCL(0:0/18:1(11Z)/18:1(11Z)/18:1(9Z)) + PC(14:1(9Z)/14:1(9Z)) => CL(14:1(9Z)/18:1(11Z)/18:1(11Z)/18:1(9Z)) + LysoPC(14:1(9Z)/0:0)
MLCL(0:0/18:1(11Z)/18:1(11Z)/20:0) + PC(14:1(9Z)/14:1(9Z)) => CL(14:1(9Z)/18:1(11Z)/18:1(11Z)/20:0) + LysoPC(14:1(9Z)/0:0)
MLCL(0:0/18:1(11Z)/18:1(11Z)/20:1(11Z)) + PC(14:1(9Z)/14:1(9Z)) => CL(14:1(9Z)/18:1(11Z)/18:1(11Z)/20:1(11Z)) + LysoPC(14:1(9Z)/0:0)
MLCL(0:0/18:1(11Z)/18:1(11Z)/20:1(13Z)) + PC(14:1(9Z)/14:1(9Z)) => CL(14:1(9Z)/18:1(11Z)/18:1(11Z)/20:1(13Z)) + LysoPC(14:1(9Z)/0:0)
MLCL(0:0/18:1(11Z)/18:1(11Z)/22:0) + PC(14:1(9Z)/14:1(9Z)) => CL(14:1(9Z)/18:1(11Z)/18:1(11Z)/22:0) + LysoPC(14:1(9Z)/0:0)
MLCL(0:0/18:1(11Z)/18:1(11Z)/22:1(11Z)) + PC(14:1(9Z)/14:1(9Z)) => CL(14:1(9Z)/18:1(11Z)/18:1(11Z)/22:1(11Z)) + LysoPC(14:1(9Z)/0:0)
MLCL(0:0/18:1(11Z)/18:1(11Z)/22:1(9Z)) + PC(14:1(9Z)/14:1(9Z)) => CL(14:1(9Z)/18:1(11Z)/18:1(11Z)/22:1(9Z)) + LysoPC(14:1(9Z)/0:0)
MLCL(0:0/18:1(11Z)/18:1(9Z)/18:1(11Z)) + PC(14:1(9Z)/14:1(9Z)) => CL(14:1(9Z)/18:1(11Z)/18:1(9Z)/18:1(11Z)) + LysoPC(14:1(9Z)/0:0)
MLCL(0:0/18:1(11Z)/18:1(9Z)/18:1(9Z)) + PC(14:1(9Z)/14:1(9Z)) => CL(14:1(9Z)/18:1(11Z)/18:1(9Z)/18:1(9Z)) + LysoPC(14:1(9Z)/0:0)
MLCL(0:0/18:1(11Z)/18:1(9Z)/20:0) + PC(14:1(9Z)/14:1(9Z)) => CL(14:1(9Z)/18:1(11Z)/18:1(9Z)/20:0) + LysoPC(14:1(9Z)/0:0)
MLCL(0:0/18:1(11Z)/18:1(9Z)/20:1(11Z)) + PC(14:1(9Z)/14:1(9Z)) => CL(14:1(9Z)/18:1(11Z)/18:1(9Z)/20:1(11Z)) + LysoPC(14:1(9Z)/0:0)
MLCL(0:0/18:1(11Z)/18:1(9Z)/20:1(13Z)) + PC(14:1(9Z)/14:1(9Z)) => CL(14:1(9Z)/18:1(11Z)/18:1(9Z)/20:1(13Z)) + LysoPC(14:1(9Z)/0:0)
MLCL(0:0/18:1(11Z)/18:1(9Z)/22:0) + PC(14:1(9Z)/14:1(9Z)) => CL(14:1(9Z)/18:1(11Z)/18:1(9Z)/22:0) + LysoPC(14:1(9Z)/0:0)
MLCL(0:0/18:1(11Z)/18:1(9Z)/22:1(11Z)) + PC(14:1(9Z)/14:1(9Z)) => CL(14:1(9Z)/18:1(11Z)/18:1(9Z)/22:1(11Z)) + LysoPC(14:1(9Z)/0:0)
MLCL(0:0/18:1(11Z)/18:1(9Z)/22:1(9Z)) + PC(14:1(9Z)/14:1(9Z)) => CL(14:1(9Z)/18:1(11Z)/18:1(9Z)/22:1(9Z)) + LysoPC(14:1(9Z)/0:0)
MLCL(0:0/18:1(11Z)/20:0/20:0) + PC(14:1(9Z)/14:1(9Z)) => CL(14:1(9Z)/18:1(11Z)/20:0/20:0) + LysoPC(14:1(9Z)/0:0)
MLCL(0:0/18:1(11Z)/20:0/20:1(11Z)) + PC(14:1(9Z)/14:1(9Z)) => CL(14:1(9Z)/18:1(11Z)/20:0/20:1(11Z)) + LysoPC(14:1(9Z)/0:0)
MLCL(0:0/18:1(11Z)/20:0/20:1(13Z)) + PC(14:1(9Z)/14:1(9Z)) => CL(14:1(9Z)/18:1(11Z)/20:0/20:1(13Z)) + LysoPC(14:1(9Z)/0:0)
MLCL(0:0/18:1(11Z)/20:1(11Z)/20:1(11Z)) + PC(14:1(9Z)/14:1(9Z)) => CL(14:1(9Z)/18:1(11Z)/20:1(11Z)/20:1(11Z)) + LysoPC(14:1(9Z)/0:0)
MLCL(0:0/18:1(11Z)/20:1(11Z)/20:1(13Z)) + PC(14:1(9Z)/14:1(9Z)) => CL(14:1(9Z)/18:1(11Z)/20:1(11Z)/20:1(13Z)) + LysoPC(14:1(9Z)/0:0)
MLCL(0:0/18:1(11Z)/20:1(13Z)/20:1(11Z)) + PC(14:1(9Z)/14:1(9Z)) => CL(14:1(9Z)/18:1(11Z)/20:1(13Z)/20:1(11Z)) + LysoPC(14:1(9Z)/0:0)
MLCL(0:0/18:1(11Z)/20:1(13Z)/20:1(13Z)) + PC(14:1(9Z)/14:1(9Z)) => CL(14:1(9Z)/18:1(11Z)/20:1(13Z)/20:1(13Z)) + LysoPC(14:1(9Z)/0:0)
MLCL(0:0/18:1(9Z)/14:1(11Z)/18:1(11Z)) + PC(14:1(9Z)/14:1(9Z)) => CL(14:1(9Z)/18:1(9Z)/14:1(11Z)/18:1(11Z)) + LysoPC(14:1(9Z)/0:0)
MLCL(0:0/18:1(9Z)/14:1(11Z)/18:1(9Z)) + PC(14:1(9Z)/14:1(9Z)) => CL(14:1(9Z)/18:1(9Z)/14:1(11Z)/18:1(9Z)) + LysoPC(14:1(9Z)/0:0)
MLCL(0:0/18:1(9Z)/14:1(9Z)/18:1(11Z)) + PC(14:1(9Z)/14:1(9Z)) => CL(14:1(9Z)/18:1(9Z)/14:1(9Z)/18:1(11Z)) + LysoPC(14:1(9Z)/0:0)
MLCL(0:0/18:1(9Z)/14:1(9Z)/18:1(9Z)) + PC(14:1(9Z)/14:1(9Z)) => CL(14:1(9Z)/18:1(9Z)/14:1(9Z)/18:1(9Z)) + LysoPC(14:1(9Z)/0:0)
MLCL(0:0/18:1(9Z)/18:1(11Z)/18:1(11Z)) + PC(14:1(9Z)/14:1(9Z)) => CL(14:1(9Z)/18:1(9Z)/18:1(11Z)/18:1(11Z)) + LysoPC(14:1(9Z)/0:0)
MLCL(0:0/18:1(9Z)/18:1(11Z)/18:1(9Z)) + PC(14:1(9Z)/14:1(9Z)) => CL(14:1(9Z)/18:1(9Z)/18:1(11Z)/18:1(9Z)) + LysoPC(14:1(9Z)/0:0)
MLCL(0:0/18:1(9Z)/18:1(11Z)/20:0) + PC(14:1(9Z)/14:1(9Z)) => CL(14:1(9Z)/18:1(9Z)/18:1(11Z)/20:0) + LysoPC(14:1(9Z)/0:0)
MLCL(0:0/18:1(9Z)/18:1(11Z)/20:1(11Z)) + PC(14:1(9Z)/14:1(9Z)) => CL(14:1(9Z)/18:1(9Z)/18:1(11Z)/20:1(11Z)) + LysoPC(14:1(9Z)/0:0)
MLCL(0:0/18:1(9Z)/18:1(11Z)/20:1(13Z)) + PC(14:1(9Z)/14:1(9Z)) => CL(14:1(9Z)/18:1(9Z)/18:1(11Z)/20:1(13Z)) + LysoPC(14:1(9Z)/0:0)
MLCL(0:0/18:1(9Z)/18:1(11Z)/22:0) + PC(14:1(9Z)/14:1(9Z)) => CL(14:1(9Z)/18:1(9Z)/18:1(11Z)/22:0) + LysoPC(14:1(9Z)/0:0)
MLCL(0:0/18:1(9Z)/18:1(11Z)/22:1(11Z)) + PC(14:1(9Z)/14:1(9Z)) => CL(14:1(9Z)/18:1(9Z)/18:1(11Z)/22:1(11Z)) + LysoPC(14:1(9Z)/0:0)
MLCL(0:0/18:1(9Z)/18:1(11Z)/22:1(9Z)) + PC(14:1(9Z)/14:1(9Z)) => CL(14:1(9Z)/18:1(9Z)/18:1(11Z)/22:1(9Z)) + LysoPC(14:1(9Z)/0:0)
MLCL(0:0/18:1(9Z)/18:1(9Z)/18:1(11Z)) + PC(14:1(9Z)/14:1(9Z)) => CL(14:1(9Z)/18:1(9Z)/18:1(9Z)/18:1(11Z)) + LysoPC(14:1(9Z)/0:0)
MLCL(0:0/18:1(9Z)/18:1(9Z)/18:1(9Z)) + PC(14:1(9Z)/14:1(9Z)) => CL(14:1(9Z)/18:1(9Z)/18:1(9Z)/18:1(9Z)) + LysoPC(14:1(9Z)/0:0)
MLCL(0:0/18:1(9Z)/18:1(9Z)/20:0) + PC(14:1(9Z)/14:1(9Z)) => CL(14:1(9Z)/18:1(9Z)/18:1(9Z)/20:0) + LysoPC(14:1(9Z)/0:0)
MLCL(0:0/18:1(9Z)/18:1(9Z)/20:1(11Z)) + PC(14:1(9Z)/14:1(9Z)) => CL(14:1(9Z)/18:1(9Z)/18:1(9Z)/20:1(11Z)) + LysoPC(14:1(9Z)/0:0)
MLCL(0:0/18:1(9Z)/18:1(9Z)/20:1(13Z)) + PC(14:1(9Z)/14:1(9Z)) => CL(14:1(9Z)/18:1(9Z)/18:1(9Z)/20:1(13Z)) + LysoPC(14:1(9Z)/0:0)
MLCL(0:0/18:1(9Z)/18:1(9Z)/22:0) + PC(14:1(9Z)/14:1(9Z)) => CL(14:1(9Z)/18:1(9Z)/18:1(9Z)/22:0) + LysoPC(14:1(9Z)/0:0)
MLCL(0:0/18:1(9Z)/18:1(9Z)/22:1(11Z)) + PC(14:1(9Z)/14:1(9Z)) => CL(14:1(9Z)/18:1(9Z)/18:1(9Z)/22:1(11Z)) + LysoPC(14:1(9Z)/0:0)
MLCL(0:0/18:1(9Z)/18:1(9Z)/22:1(9Z)) + PC(14:1(9Z)/14:1(9Z)) => CL(14:1(9Z)/18:1(9Z)/18:1(9Z)/22:1(9Z)) + LysoPC(14:1(9Z)/0:0)
MLCL(0:0/18:1(9Z)/20:0/20:0) + PC(14:1(9Z)/14:1(9Z)) => CL(14:1(9Z)/18:1(9Z)/20:0/20:0) + LysoPC(14:1(9Z)/0:0)
MLCL(0:0/18:1(9Z)/20:0/20:1(11Z)) + PC(14:1(9Z)/14:1(9Z)) => CL(14:1(9Z)/18:1(9Z)/20:0/20:1(11Z)) + LysoPC(14:1(9Z)/0:0)
MLCL(0:0/18:1(9Z)/20:0/20:1(13Z)) + PC(14:1(9Z)/14:1(9Z)) => CL(14:1(9Z)/18:1(9Z)/20:0/20:1(13Z)) + LysoPC(14:1(9Z)/0:0)
MLCL(0:0/18:1(9Z)/20:1(11Z)/20:1(11Z)) + PC(14:1(9Z)/14:1(9Z)) => CL(14:1(9Z)/18:1(9Z)/20:1(11Z)/20:1(11Z)) + LysoPC(14:1(9Z)/0:0)
MLCL(0:0/18:1(9Z)/20:1(11Z)/20:1(13Z)) + PC(14:1(9Z)/14:1(9Z)) => CL(14:1(9Z)/18:1(9Z)/20:1(11Z)/20:1(13Z)) + LysoPC(14:1(9Z)/0:0)
MLCL(0:0/18:1(9Z)/20:1(13Z)/20:1(11Z)) + PC(14:1(9Z)/14:1(9Z)) => CL(14:1(9Z)/18:1(9Z)/20:1(13Z)/20:1(11Z)) + LysoPC(14:1(9Z)/0:0)
MLCL(0:0/18:1(9Z)/20:1(13Z)/20:1(13Z)) + PC(14:1(9Z)/14:1(9Z)) => CL(14:1(9Z)/18:1(9Z)/20:1(13Z)/20:1(13Z)) + LysoPC(14:1(9Z)/0:0)
MLCL(0:0/20:0/14:1(11Z)/20:0) + PC(14:1(9Z)/14:1(9Z)) => CL(14:1(9Z)/20:0/14:1(11Z)/20:0) + LysoPC(14:1(9Z)/0:0)
MLCL(0:0/20:0/14:1(9Z)/20:0) + PC(14:1(9Z)/14:1(9Z)) => CL(14:1(9Z)/20:0/14:1(9Z)/20:0) + LysoPC(14:1(9Z)/0:0)
MLCL(0:0/20:1(11Z)/14:1(11Z)/20:1(11Z)) + PC(14:1(9Z)/14:1(9Z)) => CL(14:1(9Z)/20:1(11Z)/14:1(11Z)/20:1(11Z)) + LysoPC(14:1(9Z)/0:0)
MLCL(0:0/20:1(11Z)/14:1(11Z)/20:1(13Z)) + PC(14:1(9Z)/14:1(9Z)) => CL(14:1(9Z)/20:1(11Z)/14:1(11Z)/20:1(13Z)) + LysoPC(14:1(9Z)/0:0)
MLCL(0:0/20:1(11Z)/14:1(9Z)/20:1(11Z)) + PC(14:1(9Z)/14:1(9Z)) => CL(14:1(9Z)/20:1(11Z)/14:1(9Z)/20:1(11Z)) + LysoPC(14:1(9Z)/0:0)
MLCL(0:0/20:1(11Z)/14:1(9Z)/20:1(13Z)) + PC(14:1(9Z)/14:1(9Z)) => CL(14:1(9Z)/20:1(11Z)/14:1(9Z)/20:1(13Z)) + LysoPC(14:1(9Z)/0:0)
MLCL(0:0/20:1(13Z)/14:1(11Z)/20:1(11Z)) + PC(14:1(9Z)/14:1(9Z)) => CL(14:1(9Z)/20:1(13Z)/14:1(11Z)/20:1(11Z)) + LysoPC(14:1(9Z)/0:0)
MLCL(0:0/20:1(13Z)/14:1(11Z)/20:1(13Z)) + PC(14:1(9Z)/14:1(9Z)) => CL(14:1(9Z)/20:1(13Z)/14:1(11Z)/20:1(13Z)) + LysoPC(14:1(9Z)/0:0)
MLCL(0:0/20:1(13Z)/14:1(9Z)/20:1(11Z)) + PC(14:1(9Z)/14:1(9Z)) => CL(14:1(9Z)/20:1(13Z)/14:1(9Z)/20:1(11Z)) + LysoPC(14:1(9Z)/0:0)
MLCL(0:0/20:1(13Z)/14:1(9Z)/20:1(13Z)) + PC(14:1(9Z)/14:1(9Z)) => CL(14:1(9Z)/20:1(13Z)/14:1(9Z)/20:1(13Z)) + LysoPC(14:1(9Z)/0:0)
MLCL(0:0/22:0/14:1(11Z)/22:0) + PC(14:1(9Z)/14:1(9Z)) => CL(14:1(9Z)/22:0/14:1(11Z)/22:0) + LysoPC(14:1(9Z)/0:0)
MLCL(0:0/22:0/14:1(9Z)/22:0) + PC(14:1(9Z)/14:1(9Z)) => CL(14:1(9Z)/22:0/14:1(9Z)/22:0) + LysoPC(14:1(9Z)/0:0)
MLCL(0:0/22:1(11Z)/14:1(11Z)/22:1(11Z)) + PC(14:1(9Z)/14:1(9Z)) => CL(14:1(9Z)/22:1(11Z)/14:1(11Z)/22:1(11Z)) + LysoPC(14:1(9Z)/0:0)
MLCL(0:0/22:1(11Z)/14:1(11Z)/22:1(9Z)) + PC(14:1(9Z)/14:1(9Z)) => CL(14:1(9Z)/22:1(11Z)/14:1(11Z)/22:1(9Z)) + LysoPC(14:1(9Z)/0:0)
MLCL(0:0/22:1(11Z)/14:1(9Z)/22:1(11Z)) + PC(14:1(9Z)/14:1(9Z)) => CL(14:1(9Z)/22:1(11Z)/14:1(9Z)/22:1(11Z)) + LysoPC(14:1(9Z)/0:0)
MLCL(0:0/22:1(11Z)/14:1(9Z)/22:1(9Z)) + PC(14:1(9Z)/14:1(9Z)) => CL(14:1(9Z)/22:1(11Z)/14:1(9Z)/22:1(9Z)) + LysoPC(14:1(9Z)/0:0)
MLCL(0:0/22:1(9Z)/14:1(11Z)/22:1(11Z)) + PC(14:1(9Z)/14:1(9Z)) => CL(14:1(9Z)/22:1(9Z)/14:1(11Z)/22:1(11Z)) + LysoPC(14:1(9Z)/0:0)
MLCL(0:0/22:1(9Z)/14:1(11Z)/22:1(9Z)) + PC(14:1(9Z)/14:1(9Z)) => CL(14:1(9Z)/22:1(9Z)/14:1(11Z)/22:1(9Z)) + LysoPC(14:1(9Z)/0:0)
MLCL(0:0/22:1(9Z)/14:1(9Z)/22:1(11Z)) + PC(14:1(9Z)/14:1(9Z)) => CL(14:1(9Z)/22:1(9Z)/14:1(9Z)/22:1(11Z)) + LysoPC(14:1(9Z)/0:0)
MLCL(0:0/22:1(9Z)/14:1(9Z)/22:1(9Z)) + PC(14:1(9Z)/14:1(9Z)) => CL(14:1(9Z)/22:1(9Z)/14:1(9Z)/22:1(9Z)) + LysoPC(14:1(9Z)/0:0)
MLCL(0:0/15:0/15:0/15:0) + PC(15:0/15:0) => CL(15:0/15:0/15:0/15:0) + LysoPC(15:0/0:0)
MLCL(0:0/15:0/15:0/15:1(11Z)) + PC(15:0/15:0) => CL(15:0/15:0/15:0/15:1(11Z)) + LysoPC(15:0/0:0)
MLCL(0:0/15:0/15:0/15:1(9Z)) + PC(15:0/15:0) => CL(15:0/15:0/15:0/15:1(9Z)) + LysoPC(15:0/0:0)
MLCL(0:0/15:0/15:0/23:1(11Z)) + PC(15:0/15:0) => CL(15:0/15:0/15:0/23:1(11Z)) + LysoPC(15:0/0:0)
MLCL(0:0/15:0/15:0/23:1(9Z)) + PC(15:0/15:0) => CL(15:0/15:0/15:0/23:1(9Z)) + LysoPC(15:0/0:0)
MLCL(0:0/15:0/15:0/25:0) + PC(15:0/15:0) => CL(15:0/15:0/15:0/25:0) + LysoPC(15:0/0:0)
MLCL(0:0/15:0/15:0/25:1(11Z)) + PC(15:0/15:0) => CL(15:0/15:0/15:0/25:1(11Z)) + LysoPC(15:0/0:0)
MLCL(0:0/15:0/15:0/25:1(9Z)) + PC(15:0/15:0) => CL(15:0/15:0/15:0/25:1(9Z)) + LysoPC(15:0/0:0)
MLCL(0:0/15:0/15:0/27:0) + PC(15:0/15:0) => CL(15:0/15:0/15:0/27:0) + LysoPC(15:0/0:0)
MLCL(0:0/15:0/15:0/27:1(11Z)) + PC(15:0/15:0) => CL(15:0/15:0/15:0/27:1(11Z)) + LysoPC(15:0/0:0)
MLCL(0:0/15:0/15:0/27:1(9Z)) + PC(15:0/15:0) => CL(15:0/15:0/15:0/27:1(9Z)) + LysoPC(15:0/0:0)
MLCL(0:0/15:0/15:1(11Z)/23:1(11Z)) + PC(15:0/15:0) => CL(15:0/15:0/15:1(11Z)/23:1(11Z)) + LysoPC(15:0/0:0)
MLCL(0:0/15:0/15:1(11Z)/23:1(9Z)) + PC(15:0/15:0) => CL(15:0/15:0/15:1(11Z)/23:1(9Z)) + LysoPC(15:0/0:0)
MLCL(0:0/15:0/15:1(11Z)/25:0) + PC(15:0/15:0) => CL(15:0/15:0/15:1(11Z)/25:0) + LysoPC(15:0/0:0)
MLCL(0:0/15:0/15:1(11Z)/25:1(11Z)) + PC(15:0/15:0) => CL(15:0/15:0/15:1(11Z)/25:1(11Z)) + LysoPC(15:0/0:0)
MLCL(0:0/15:0/15:1(11Z)/25:1(9Z)) + PC(15:0/15:0) => CL(15:0/15:0/15:1(11Z)/25:1(9Z)) + LysoPC(15:0/0:0)
MLCL(0:0/15:0/15:1(11Z)/27:0) + PC(15:0/15:0) => CL(15:0/15:0/15:1(11Z)/27:0) + LysoPC(15:0/0:0)
MLCL(0:0/15:0/15:1(11Z)/27:1(11Z)) + PC(15:0/15:0) => CL(15:0/15:0/15:1(11Z)/27:1(11Z)) + LysoPC(15:0/0:0)
MLCL(0:0/15:0/15:1(11Z)/27:1(9Z)) + PC(15:0/15:0) => CL(15:0/15:0/15:1(11Z)/27:1(9Z)) + LysoPC(15:0/0:0)
MLCL(0:0/15:0/15:1(9Z)/23:1(11Z)) + PC(15:0/15:0) => CL(15:0/15:0/15:1(9Z)/23:1(11Z)) + LysoPC(15:0/0:0)
MLCL(0:0/15:0/15:1(9Z)/23:1(9Z)) + PC(15:0/15:0) => CL(15:0/15:0/15:1(9Z)/23:1(9Z)) + LysoPC(15:0/0:0)
MLCL(0:0/15:0/15:1(9Z)/25:0) + PC(15:0/15:0) => CL(15:0/15:0/15:1(9Z)/25:0) + LysoPC(15:0/0:0)
MLCL(0:0/15:0/15:1(9Z)/25:1(11Z)) + PC(15:0/15:0) => CL(15:0/15:0/15:1(9Z)/25:1(11Z)) + LysoPC(15:0/0:0)
MLCL(0:0/15:0/15:1(9Z)/25:1(9Z)) + PC(15:0/15:0) => CL(15:0/15:0/15:1(9Z)/25:1(9Z)) + LysoPC(15:0/0:0)
MLCL(0:0/15:0/15:1(9Z)/27:0) + PC(15:0/15:0) => CL(15:0/15:0/15:1(9Z)/27:0) + LysoPC(15:0/0:0)
MLCL(0:0/15:0/15:1(9Z)/27:1(11Z)) + PC(15:0/15:0) => CL(15:0/15:0/15:1(9Z)/27:1(11Z)) + LysoPC(15:0/0:0)
MLCL(0:0/15:0/15:1(9Z)/27:1(9Z)) + PC(15:0/15:0) => CL(15:0/15:0/15:1(9Z)/27:1(9Z)) + LysoPC(15:0/0:0)
MLCL(0:0/15:0/16:0/16:1(11Z)) + PC(15:0/15:0) => CL(15:0/15:0/16:0/16:1(11Z)) + LysoPC(15:0/0:0)
MLCL(0:0/15:0/16:0/16:1(9Z)) + PC(15:0/15:0) => CL(15:0/15:0/16:0/16:1(9Z)) + LysoPC(15:0/0:0)
MLCL(0:0/15:0/16:0/18:0) + PC(15:0/15:0) => CL(15:0/15:0/16:0/18:0) + LysoPC(15:0/0:0)
MLCL(0:0/15:0/16:0/18:1(11Z)) + PC(15:0/15:0) => CL(15:0/15:0/16:0/18:1(11Z)) + LysoPC(15:0/0:0)
MLCL(0:0/15:0/16:0/18:1(9Z)) + PC(15:0/15:0) => CL(15:0/15:0/16:0/18:1(9Z)) + LysoPC(15:0/0:0)
MLCL(0:0/15:0/16:0/20:0) + PC(15:0/15:0) => CL(15:0/15:0/16:0/20:0) + LysoPC(15:0/0:0)
MLCL(0:0/15:0/16:0/20:1(11Z)) + PC(15:0/15:0) => CL(15:0/15:0/16:0/20:1(11Z)) + LysoPC(15:0/0:0)
MLCL(0:0/15:0/16:0/20:1(13Z)) + PC(15:0/15:0) => CL(15:0/15:0/16:0/20:1(13Z)) + LysoPC(15:0/0:0)
MLCL(0:0/15:0/16:0/22:0) + PC(15:0/15:0) => CL(15:0/15:0/16:0/22:0) + LysoPC(15:0/0:0)
MLCL(0:0/15:0/16:0/22:1(11Z)) + PC(15:0/15:0) => CL(15:0/15:0/16:0/22:1(11Z)) + LysoPC(15:0/0:0)
MLCL(0:0/15:0/16:0/22:1(9Z)) + PC(15:0/15:0) => CL(15:0/15:0/16:0/22:1(9Z)) + LysoPC(15:0/0:0)
MLCL(0:0/15:0/16:0/24:0) + PC(15:0/15:0) => CL(15:0/15:0/16:0/24:0) + LysoPC(15:0/0:0)
MLCL(0:0/15:0/16:0/24:1(11Z)) + PC(15:0/15:0) => CL(15:0/15:0/16:0/24:1(11Z)) + LysoPC(15:0/0:0)
MLCL(0:0/15:0/16:0/24:1(9Z)) + PC(15:0/15:0) => CL(15:0/15:0/16:0/24:1(9Z)) + LysoPC(15:0/0:0)
MLCL(0:0/15:0/16:0/26:0) + PC(15:0/15:0) => CL(15:0/15:0/16:0/26:0) + LysoPC(15:0/0:0)
MLCL(0:0/15:0/16:0/26:1(11Z)) + PC(15:0/15:0) => CL(15:0/15:0/16:0/26:1(11Z)) + LysoPC(15:0/0:0)
MLCL(0:0/15:0/16:0/26:1(9Z)) + PC(15:0/15:0) => CL(15:0/15:0/16:0/26:1(9Z)) + LysoPC(15:0/0:0)
MLCL(0:0/15:0/16:1(11Z)/18:0) + PC(15:0/15:0) => CL(15:0/15:0/16:1(11Z)/18:0) + LysoPC(15:0/0:0)
MLCL(0:0/15:0/16:1(11Z)/18:1(11Z)) + PC(15:0/15:0) => CL(15:0/15:0/16:1(11Z)/18:1(11Z)) + LysoPC(15:0/0:0)
MLCL(0:0/15:0/16:1(11Z)/18:1(9Z)) + PC(15:0/15:0) => CL(15:0/15:0/16:1(11Z)/18:1(9Z)) + LysoPC(15:0/0:0)
MLCL(0:0/15:0/16:1(11Z)/20:0) + PC(15:0/15:0) => CL(15:0/15:0/16:1(11Z)/20:0) + LysoPC(15:0/0:0)
MLCL(0:0/15:0/16:1(11Z)/20:1(11Z)) + PC(15:0/15:0) => CL(15:0/15:0/16:1(11Z)/20:1(11Z)) + LysoPC(15:0/0:0)
MLCL(0:0/15:0/16:1(11Z)/20:1(13Z)) + PC(15:0/15:0) => CL(15:0/15:0/16:1(11Z)/20:1(13Z)) + LysoPC(15:0/0:0)
MLCL(0:0/15:0/16:1(11Z)/22:0) + PC(15:0/15:0) => CL(15:0/15:0/16:1(11Z)/22:0) + LysoPC(15:0/0:0)
MLCL(0:0/15:0/16:1(11Z)/22:1(11Z)) + PC(15:0/15:0) => CL(15:0/15:0/16:1(11Z)/22:1(11Z)) + LysoPC(15:0/0:0)
MLCL(0:0/15:0/16:1(11Z)/22:1(9Z)) + PC(15:0/15:0) => CL(15:0/15:0/16:1(11Z)/22:1(9Z)) + LysoPC(15:0/0:0)
MLCL(0:0/15:0/16:1(11Z)/24:0) + PC(15:0/15:0) => CL(15:0/15:0/16:1(11Z)/24:0) + LysoPC(15:0/0:0)
MLCL(0:0/15:0/16:1(11Z)/24:1(11Z)) + PC(15:0/15:0) => CL(15:0/15:0/16:1(11Z)/24:1(11Z)) + LysoPC(15:0/0:0)
MLCL(0:0/15:0/16:1(11Z)/24:1(9Z)) + PC(15:0/15:0) => CL(15:0/15:0/16:1(11Z)/24:1(9Z)) + LysoPC(15:0/0:0)
MLCL(0:0/15:0/16:1(11Z)/26:0) + PC(15:0/15:0) => CL(15:0/15:0/16:1(11Z)/26:0) + LysoPC(15:0/0:0)
MLCL(0:0/15:0/16:1(11Z)/26:1(11Z)) + PC(15:0/15:0) => CL(15:0/15:0/16:1(11Z)/26:1(11Z)) + LysoPC(15:0/0:0)
MLCL(0:0/15:0/16:1(11Z)/26:1(9Z)) + PC(15:0/15:0) => CL(15:0/15:0/16:1(11Z)/26:1(9Z)) + LysoPC(15:0/0:0)
MLCL(0:0/15:0/16:1(9Z)/18:0) + PC(15:0/15:0) => CL(15:0/15:0/16:1(9Z)/18:0) + LysoPC(15:0/0:0)
MLCL(0:0/15:0/16:1(9Z)/18:1(11Z)) + PC(15:0/15:0) => CL(15:0/15:0/16:1(9Z)/18:1(11Z)) + LysoPC(15:0/0:0)
MLCL(0:0/15:0/16:1(9Z)/18:1(9Z)) + PC(15:0/15:0) => CL(15:0/15:0/16:1(9Z)/18:1(9Z)) + LysoPC(15:0/0:0)
MLCL(0:0/15:0/16:1(9Z)/20:0) + PC(15:0/15:0) => CL(15:0/15:0/16:1(9Z)/20:0) + LysoPC(15:0/0:0)
MLCL(0:0/15:0/16:1(9Z)/20:1(11Z)) + PC(15:0/15:0) => CL(15:0/15:0/16:1(9Z)/20:1(11Z)) + LysoPC(15:0/0:0)
MLCL(0:0/15:0/16:1(9Z)/20:1(13Z)) + PC(15:0/15:0) => CL(15:0/15:0/16:1(9Z)/20:1(13Z)) + LysoPC(15:0/0:0)
MLCL(0:0/15:0/16:1(9Z)/22:0) + PC(15:0/15:0) => CL(15:0/15:0/16:1(9Z)/22:0) + LysoPC(15:0/0:0)
MLCL(0:0/15:0/16:1(9Z)/22:1(11Z)) + PC(15:0/15:0) => CL(15:0/15:0/16:1(9Z)/22:1(11Z)) + LysoPC(15:0/0:0)
MLCL(0:0/15:0/16:1(9Z)/22:1(9Z)) + PC(15:0/15:0) => CL(15:0/15:0/16:1(9Z)/22:1(9Z)) + LysoPC(15:0/0:0)
MLCL(0:0/15:0/16:1(9Z)/24:0) + PC(15:0/15:0) => CL(15:0/15:0/16:1(9Z)/24:0) + LysoPC(15:0/0:0)
MLCL(0:0/15:0/16:1(9Z)/24:1(11Z)) + PC(15:0/15:0) => CL(15:0/15:0/16:1(9Z)/24:1(11Z)) + LysoPC(15:0/0:0)
MLCL(0:0/15:0/16:1(9Z)/24:1(9Z)) + PC(15:0/15:0) => CL(15:0/15:0/16:1(9Z)/24:1(9Z)) + LysoPC(15:0/0:0)
MLCL(0:0/15:0/16:1(9Z)/26:0) + PC(15:0/15:0) => CL(15:0/15:0/16:1(9Z)/26:0) + LysoPC(15:0/0:0)
MLCL(0:0/15:0/16:1(9Z)/26:1(11Z)) + PC(15:0/15:0) => CL(15:0/15:0/16:1(9Z)/26:1(11Z)) + LysoPC(15:0/0:0)
MLCL(0:0/15:0/16:1(9Z)/26:1(9Z)) + PC(15:0/15:0) => CL(15:0/15:0/16:1(9Z)/26:1(9Z)) + LysoPC(15:0/0:0)
MLCL(0:0/15:0/18:0/18:1(11Z)) + PC(15:0/15:0) => CL(15:0/15:0/18:0/18:1(11Z)) + LysoPC(15:0/0:0)
MLCL(0:0/15:0/18:0/18:1(9Z)) + PC(15:0/15:0) => CL(15:0/15:0/18:0/18:1(9Z)) + LysoPC(15:0/0:0)
MLCL(0:0/15:0/18:0/20:0) + PC(15:0/15:0) => CL(15:0/15:0/18:0/20:0) + LysoPC(15:0/0:0)
MLCL(0:0/15:0/18:0/20:1(11Z)) + PC(15:0/15:0) => CL(15:0/15:0/18:0/20:1(11Z)) + LysoPC(15:0/0:0)
MLCL(0:0/15:0/18:0/20:1(13Z)) + PC(15:0/15:0) => CL(15:0/15:0/18:0/20:1(13Z)) + LysoPC(15:0/0:0)
MLCL(0:0/15:0/18:0/22:0) + PC(15:0/15:0) => CL(15:0/15:0/18:0/22:0) + LysoPC(15:0/0:0)
MLCL(0:0/15:0/18:0/22:1(11Z)) + PC(15:0/15:0) => CL(15:0/15:0/18:0/22:1(11Z)) + LysoPC(15:0/0:0)
MLCL(0:0/15:0/18:0/22:1(9Z)) + PC(15:0/15:0) => CL(15:0/15:0/18:0/22:1(9Z)) + LysoPC(15:0/0:0)